One subsystem of AGORA2 Yersinia enterocolitica subsp palearctica PhRBD Ye1, a genome-scale metabolic model of Yersinia enterocolitica subsp palearctica PhRBD Ye1, version 2.01: 15 reactions and 18 genes.

reaction | equation | compartment | EC | gene rule | PMID
5aizc decarboxylase | 5-amino-1-(5-phospho-D-ribosyl)imidazole-4-carboxylate + proton -> 5-amino-1-(5-phospho-D-ribosyl)imidazole + Carbon dioxide | cytosol | 4.1.1.21 | (IOK_RS15100 and IOK_RS15095) or IOK_RS15100 or IOK_RS15095 | -
5-Hydroxyisourate amidohydrolase | 5-Hydroxyisourate + Water <-> 5-Hydroxy-2-oxo-4-ureido-2,5-dihydro-1H-imidazole-5-carboxylate + proton | cytosol | - | WP_005157921.1 or IOK_RS15720 or WP_005162540.1 | -
Adenosine Deaminase | Adenosine + Water + proton -> Inosine + Ammonium | cytosol | 3.5.4.4 | WP_005164774.1 or IOK_RS03995 | -
Purine-Nucleoside Phosphorylase (Inosine) | Inosine + hydrogenphosphate <-> Hypoxanthine + alpha-D-Ribose 1-phosphate | cytosol | 2.4.2.1, 2.4.2.15 | (IOK_RS13740 or IOK_RS10710) or WP_005159070.1 | -
Purine-Nucleoside Phosphorylase (Deoxyinosine) | Deoxyinosine + hydrogenphosphate <-> 2-Deoxy-D-ribose 1-phosphate + Hypoxanthine | cytosol | 2.4.2.1, 2.4.2.4 | (IOK_RS10710 or IOK_RS13740) or WP_005159070.1 | -
Purine-Nucleoside Phosphorylase (Deoxyadenosine) | 2-deoxyadenosine + hydrogenphosphate <-> 2-Deoxy-D-ribose 1-phosphate + Adenine | cytosol | 2.4.2.1 | (IOK_RS13740 or IOK_RS10710) or WP_005159070.1 | -
Purine-Nucleoside Phosphorylase (Deoxyguanosine) | Deoxyguanosine + hydrogenphosphate <-> 2-Deoxy-D-ribose 1-phosphate + Guanine | cytosol | 2.4.2.1, 2.4.2.4 | (IOK_RS10710 or IOK_RS13740) or WP_005159070.1 | -
Guanine Deaminase | Guanine + Water + proton -> Ammonium + Xanthine | cytosol | 3.5.4.3 | WP_005164774.1 or IOK_RS03995 | -
xanthine phosphoribosyltransferase | 5-Phospho-alpha-D-ribose 1-diphosphate + Xanthine -> Diphosphate + Xanthosine 5-phosphate | cytosol | 2.4.2.22, 2.4.2.8 | IOK_RS17840 or IOK_RS11260 or WP_005160515.1 | -
Purine-Nucleoside Phosphorylase (Guanosine) | Guanosine + hydrogenphosphate <-> Guanine + alpha-D-Ribose 1-phosphate | cytosol | 2.4.2.1, 2.4.2.15 | (IOK_RS13740 or IOK_RS10710) or WP_005159070.1 | -
Purine nucleoside:orthophosphate ribosyltransferase | Nebularine + hydrogenphosphate <-> Purine + alpha-D-Ribose 1-phosphate | cytosol | - | WP_005159070.1 | -
adenosine hydrolase | Adenosine + Water -> Adenine + D-ribose | cytosol | 3.2.2.8 | IOK_RS16995 | -
5-Nucleotidase (IMP) | Water + IMP -> Inosine + hydrogenphosphate | cytosol | 3.1.3.5, 3.1.3.99 | IOK_RS15165 or IOK_RS02420 | -
5-Ureido-4-imidazole carboxylate hydrolase | 5-Ureido-4-imidazole carboxylate + Water + 2 proton <-> 4-Amino-5-imidazolecarboxylic acid + Carbon dioxide + Ammonium | cytosol | - | WP_005157121.1 or IOK_RS17230 | -
Ureidoglycine aminohydrolase | Water + Ureidoglycine <-> Ammonium + (-)-Ureidoglycolate | cytosol | 3.5.3.26 | IOK_RS17230 or WP_005157121.1 | -

Subsystem: Purine catabolism